A KEGG organism pathway
Organism: Candidatus Minimicrobia naudis (Prokaryotes > Bacteria > Bacteria incertae sedis > Minimicrobia)
The steps and any description are KEGG's general ones. This genome's genes are matched to them by orthology.
Only part of this genome's gene assignments is listed here.

Reactions:
L-Cysteine => [Enzyme]-S-sulfanylcysteine. [Enzyme]-cysteine + L-Cysteine <=> [Enzyme]-S-sulfanylcysteine + L-Alanine (R07460, EC 2.8.1.7). Catalysed by cysteine desulfurase: KOY48_04295.

Name of this pathway: Biosynthesis of cofactors - Candidatus Minimicrobia naudis
KEGG pathway mnd01240
Class: Pathway map
